Sulfur metabolism in an organism or community that the file does not name
Subsystem of SRR9205618.asm1 (Gibbons-Lab/2021_microbiome_course_data), a genome-scale metabolic model of an organism or community that the file does not name. It holds 3 reactions and 1 gene.
The model file names no subsystems; reactions are grouped by the subsystem or pathway that their identifiers have in BiGG, VMH, KEGG or MetaCyc, so a group may be only a fragment of its pathway.

1. Adenosine 5'-phosphosulfate reductase;, EC 1.8.4.10
   Adenosine 5'-phosphosulfate + Reduced thioredoxin -> AMP + 2 H+ + Sulfite + Oxidized thioredoxin  (cytosol)
   Genes: k141_64_36
   KEGG R07176; MetaNetX MNXR95901

2. FMNH2 dependent monooxygenase  pentanesulfonate
   Reduced FMN + O2 + Pentanesulfonate -> FMN C17H19N4O9P + H2O + H+ + Pentanal + Sulfite  (cytosol)
   MetaNetX MNXR99493

3. Metanesulfonate reductase  NADPH2, EC 1.8.2.2
   Methanethiol + 3 H2O + 3 NADP+ <-> 4 H+ + Methanesulfonate + 3 NADPH  (cytosol)
   MetaNetX MNXR101743